R_bromii_L263 (cumbof/muODE): salinosporamide A biosynthesis
Organism: an organism or community that the file does not name
12 reactions and 1 gene.

reaction | equation | compartment | EC | gene rule | PMID
Adenosine:phosphate alpha-D-ribosyltransferase | Phosphate + Adenosine ⇌ Adenine + Ribose 1-phosphate | cytosol | 2.4.2.1 | NZ_DS480316_1_200 | -
Deoxyadenosine:orthophosphate ribosyltransferase | Phosphate + Deoxyadenosine ⇌ Adenine + deoxyribose-1-phosphate | cytosol | 2.4.2.1 | NZ_DS480316_1_200 | -
Deoxyguanosine:orthophosphate ribosyltransferase | Phosphate + Deoxyguanosine ⇌ Guanine + deoxyribose-1-phosphate | cytosol | 2.4.2.1 | NZ_DS480316_1_200 | -
guanosine:phosphate alpha-D-ribosyltransferase | Phosphate + Guanosine ⇌ Ribose 1-phosphate + Guanine | cytosol | 2.4.2.1 | NZ_DS480316_1_200 | -
inosine:phosphate alpha-D-ribosyltransferase | Phosphate + Inosine ⇌ Ribose 1-phosphate + HYXN | cytosol | 2.4.2.1 | NZ_DS480316_1_200 | -
Deoxyinosine:orthophosphate ribosyltransferase | Phosphate + Deoxyinosine ⇌ HYXN + deoxyribose-1-phosphate | cytosol | 2.4.2.1 | NZ_DS480316_1_200 | -
deoxyuridine:orthophosphate 2-deoxy-D-ribosyltransferase | Phosphate + Deoxyuridine ⇌ Uracil + deoxyribose-1-phosphate | cytosol | 2.4.2.3, 2.4.2.2 | NZ_DS480316_1_200 | -
purine-nucleoside:phosphate ribosyltransferase | Phosphate + Nebularine ⇌ Ribose 1-phosphate + Purine | cytosol | 2.4.2.1 | NZ_DS480316_1_200 | -
Chorismate pyruvatemutase | Chorismate → Prephenate | cytosol | 5.4.99.5 | - | -
N-Ribosylnicotinamide:orthophosphate ribosyltransferase | Phosphate + N-Ribosylnicotinamide → H+ + Ribose 1-phosphate + Nicotinamide | cytosol | 2.4.2.1 | NZ_DS480316_1_200 | -
Nicotinate D-ribonucleoside:orthophosphate ribosyltransferase | Phosphate + Nicotinate D-ribonucleoside → H+ + Ribose 1-phosphate + Niacin | cytosol | 2.4.2.1 | NZ_DS480316_1_200 | -
Xanthosine:orthophosphate ribosyltransferase | Phosphate + Xanthosine → Ribose 1-phosphate + XAN | cytosol | 2.4.2.1 | NZ_DS480316_1_200 | -